AGORA2 Bacillus atrophaeus ATCC 49822 2: Geraniol degradation
Organism: Bacillus atrophaeus ATCC 49822 2
3 reactions and 6 genes.

- Geranyl diphosphate + H2O <=> (3R)-Linalool + Diphosphate in the cytosol. geranyl-diphosphate diphosphate-lyase [(3R)-linalool-forming], encoded by mgsA [WP_003325628.1] or BATR8222_RS05885.
- H2O + NAD+ + trans-Citral <=> Geranic acid + 2 H+ + NADH in the cytosol. geranial:NAD+ oxidoreductase, encoded by BATR8222_RS00960 or WP_003328886.1.
- 3-Hydroxy-5-methylhex-4-enoyl-CoA + NAD+ <=> 5-Methyl-3-oxo-4-hexenoyl-CoA + H+ + NADH in the cytosol. 3-hydroxy-5-methylhex-4-enoyl-CoA:NAD+ oxidoreductase, encoded by WP_003327006.1 or BATR8222_RS11525.